1408268.58 (emmamglass/PATHGENN): D-Glutamine and D-glutamate metabolism
Organism: Corynebacterium ulcerans FRC58
4 reactions and 6 genes.
The model file names no subsystems; reactions are grouped by the subsystem or pathway that their identifiers have in BiGG, VMH, KEGG or MetaCyc, so a group may be only a fragment of its pathway.
The model names genes by KEGG entries, such as ndk:I601_2734. These are probably homologs, not this organism's own genes.

1. UDP-N-acetylmuramate:L-alanine ligase (ADP-forming) (rxn02286_c), EC 6.3.2.8
   UDP-MurNAc + ATP + L-Alanine => UDP-N-acetylmuramoyl-L-alanine + ADP + Phosphate + H+  (cytosol)
   Genes: ndk:I601_2734 or mel:Metbo_2217 or cue:CULC0102_1629

2. UDP-N-acetylmuramoyl-L-alanine:D-glutamate ligase(ADP-forming) (rxn02008_c), EC 6.3.2.9
   UDP-N-acetylmuramoyl-L-alanine + ATP + D-Glutamate => UDP-N-acetylmuramoyl-L-alanyl-D-glutamate + ADP + Phosphate + H+  (cytosol)
   Genes: cul:CULC22_01514

3. D-Glutamine amidohydrolase (rxn01153_c), EC 3.5.1.2, 3.5.1.35, 3.5.1.38
   D-Glutamine + H2O => D-Glutamate + NH3  (cytosol)
   Genes: ftn:FTN_0171

4. Glutamate Racemase (rxn00193_c), EC 5.1.1.3
   L-Glutamate <=> D-Glutamate  (cytosol)
   Genes: cuz:Cul05146_1827

Genes: ndk:I601_2734, mel:Metbo_2217, cue:CULC0102_1629, ftn:FTN_0171, cul:CULC22_01514, cuz:Cul05146_1827